A KEGG organism pathway
Organism: Leptospira kmetyi (Prokaryotes > Bacteria > Spirochaetota > Leptospira) (part 2 of 2)
Derived from the reference map by orthology, which does not show that the pathway is active here.

## Reaction sequence 13 (genes listed for only part of it)
3. New starting compound: L-Tyrosine => Iminoglycine. L-Tyrosine + S-Adenosyl-L-methionine + Reduced acceptor <=> Iminoglycine + 4-Cresol + 5'-Deoxyadenosine + L-Methionine + Acceptor (R10246, EC 4.1.99.19). Catalysed by 2-iminoacetate synthase: thiH (EFP84_04685).
4. 1-Deoxy-D-xylulose 5-phosphate + Iminoglycine + Thiocarboxy-[sulfur-carrier protein] => 2-[(2R,5Z)-2-Carboxy-4-methylthiazol-5(2H)-ylidene]ethyl phosphate. 1-Deoxy-D-xylulose 5-phosphate + Iminoglycine + Thiocarboxy-[sulfur-carrier protein] <=> 2-[(2R,5Z)-2-Carboxy-4-methylthiazol-5(2H)-ylidene]ethyl phosphate + Sulfur-carrier protein + 2 H2O (R10247, EC 2.8.1.10). Catalysed by thiazole synthase: EFP84_04690.
5. 2-[(2R,5Z)-2-Carboxy-4-methylthiazol-5(2H)-ylidene]ethyl phosphate => 2-(2-Carboxy-4-methylthiazol-5-yl)ethyl phosphate. Reaction R09977. No gene is listed for this step.
6. New starting compound: Aminoimidazole ribotide => 4-Amino-2-methyl-5-(phosphooxymethyl)pyrimidine. Aminoimidazole ribotide + S-Adenosyl-L-methionine <=> 4-Amino-2-methyl-5-(phosphooxymethyl)pyrimidine + 5'-Deoxyadenosine + L-Methionine + Formate + CO (R03472, EC 4.1.99.17). Catalysed by phosphomethylpyrimidine synthase: thiC (EFP84_06980).
7. 4-Amino-2-methyl-5-(phosphooxymethyl)pyrimidine => 4-Amino-5-hydroxymethyl-2-methylpyrimidine diphosphate. ATP + 4-Amino-2-methyl-5-(phosphooxymethyl)pyrimidine <=> ADP + 4-Amino-5-hydroxymethyl-2-methylpyrimidine diphosphate (R04509, EC 2.7.4.7). Catalysed by hydroxymethylpyrimidine/phosphomethylpyrimidine kinase: thiD (EFP84_11465).
8. 4-Amino-5-hydroxymethyl-2-methylpyrimidine diphosphate + 2-(2-Carboxy-4-methylthiazol-5-yl)ethyl phosphate => Thiamin monophosphate. 4-Amino-5-hydroxymethyl-2-methylpyrimidine diphosphate + 2-(2-Carboxy-4-methylthiazol-5-yl)ethyl phosphate <=> Thiamin monophosphate + Diphosphate + CO2 (R10712, EC 2.5.1.3). Catalysed by thiamine-phosphate pyrophosphorylase: EFP84_00745.
9. Thiamin monophosphate => Thiamin diphosphate. ATP + Thiamin monophosphate <=> ADP + Thiamin diphosphate (R00617, EC 2.7.4.16). Catalysed by thiamine-monophosphate kinase: thiL (EFP84_05845).

## Reaction sequence 14
1. L-Glutamine => Carbamoyl phosphate. 2 ATP + L-Glutamine + HCO3- + H2O <=> 2 ADP + Orthophosphate + L-Glutamate + Carbamoyl phosphate (R00575, EC 6.3.5.5). Catalysed by carbamoyl-phosphate synthase large subunit: EFP84_15915; carbamoyl-phosphate synthase small subunit: EFP84_16235.
2. Carbamoyl phosphate => N-Carbamoyl-L-aspartate. Carbamoyl phosphate + L-Aspartate <=> Orthophosphate + N-Carbamoyl-L-aspartate (R01397, EC 2.1.3.2). Catalysed by aspartate carbamoyltransferase catalytic subunit: pyrB (EFP84_16795).
3. N-Carbamoyl-L-aspartate => (S)-Dihydroorotate. (S)-Dihydroorotate + H2O <=> N-Carbamoyl-L-aspartate (R01993, EC 3.5.2.3). Catalysed by dihydroorotase: EFP84_09045.
4. (S)-Dihydroorotate => Orotate. (S)-Dihydroorotate + Quinone <=> Orotate + Hydroquinone (R01868, EC 1.3.5.2). Catalysed by dihydroorotate dehydrogenase: EFP84_10510.
5. Orotate + 5-Phospho-alpha-D-ribose 1-diphosphate => Orotidine 5'-phosphate. Orotidine 5'-phosphate + Diphosphate <=> Orotate + 5-Phospho-alpha-D-ribose 1-diphosphate (R01870, EC 2.4.2.10). Catalysed by orotate phosphoribosyltransferase: pyrE (EFP84_04580).
6. Orotidine 5'-phosphate => UMP. Orotidine 5'-phosphate <=> UMP + CO2 (R00965, EC 4.1.1.23). Catalysed by orotidine-5'-phosphate decarboxylase: pyrF (EFP84_19940).

## Reaction sequence 15 (genes listed for only part of it)
1. Uroporphyrinogen III => Precorrin 2. Reaction R03194 (cobA, EFP84_12275), as in step 1 of reaction sequence 9.
2. Precorrin 2 => Precorrin 3A. S-Adenosyl-L-methionine + Precorrin 2 <=> S-Adenosyl-L-homocysteine + Precorrin 3A + H+ (R03948, EC 2.1.1.130). Catalysed by precorrin-2/cobalt-factor-2 C20-methyltransferase: cobI.
3. Precorrin 3A => Precorrin 3B. Reaction R05217. No gene is listed for this step.
4. Precorrin 3B => Precorrin 4. Reaction R05180. No gene is listed for this step.
5. Precorrin 4 => Precorrin 5. S-Adenosyl-L-methionine + Precorrin 4 <=> S-Adenosyl-L-homocysteine + Precorrin 5 (R05181, EC 2.1.1.133). Catalysed by precorrin-4/cobalt-precorrin-4 C11-methyltransferase: cobM.
6. Precorrin 5 => Precorrin 6X. Reaction R05219. No gene is listed for this step.
7. Precorrin 6X => Precorrin 6Y. Reaction R05150. No gene is listed for this step.
8. Precorrin 6Y => Precorrin 8X. 2 S-Adenosyl-L-methionine + Precorrin 6Y <=> 2 S-Adenosyl-L-homocysteine + Precorrin 8X + CO2 (R05149, EC 2.1.1.132). Catalysed by precorrin-6B C5,15-methyltransferase / cobalt-precorrin-6B C5,C15-methyltransferase: cbiE.
9. Precorrin 8X <=> Hydrogenobyrinate (R05177, EC 5.4.99.61). Catalysed by precorrin-8X/cobalt-precorrin-8 methylmutase: EFP84_20240.
10. Hydrogenobyrinate => Hydrogenobyrinate a,c diamide. Hydrogenobyrinate + 2 L-Glutamine + 2 ATP + 2 H2O <=> Hydrogenobyrinate a,c diamide + 2 Orthophosphate + 2 L-Glutamate + 2 ADP (R05224, EC 6.3.5.9). Catalysed by cobyrinic acid a,c-diamide synthase: EFP84_20205.
11. Hydrogenobyrinate a,c diamide => Cob(II)yrinate a,c diamide. Reaction R05227. No gene is listed for this step.

## Reaction sequence 16 (genes listed for only part of it)
1. D-Erythrose 4-phosphate <=> 4-Phospho-D-erythronate. Reaction R01825. No gene is listed for this step.
2. 4-Phospho-D-erythronate <=> 2-Oxo-3-hydroxy-4-phosphobutanoate. Reaction R04210. No gene is listed for this step.
3. 2-Oxo-3-hydroxy-4-phosphobutanoate <=> O-Phospho-4-hydroxy-L-threonine. O-Phospho-4-hydroxy-L-threonine + 2-Oxoglutarate <=> 2-Oxo-3-hydroxy-4-phosphobutanoate + L-Glutamate (R05085, EC 2.6.1.52). Catalysed by phosphoserine aminotransferase: serC (EFP84_09680).
4. O-Phospho-4-hydroxy-L-threonine => 2-Amino-3-oxo-4-phosphonooxybutyrate. O-Phospho-4-hydroxy-L-threonine + NAD+ <=> 2-Amino-3-oxo-4-phosphonooxybutyrate + NADH + H+ (R05681, EC 1.1.1.262). Catalysed by 4-hydroxythreonine-4-phosphate dehydrogenase: EFP84_16970.
5. 2-Amino-3-oxo-4-phosphonooxybutyrate => 3-Amino-2-oxopropyl phosphate. 2-Amino-3-oxo-4-phosphonooxybutyrate <=> 3-Amino-2-oxopropyl phosphate + CO2 (R07406, EC 1.1.1.262). Catalysed by 4-hydroxythreonine-4-phosphate dehydrogenase: EFP84_16970.
6. 3-Amino-2-oxopropyl phosphate => Pyridoxine phosphate. 3-Amino-2-oxopropyl phosphate + 1-Deoxy-D-xylulose 5-phosphate <=> Pyridoxine phosphate + Orthophosphate + 2 H2O (R05838, EC 2.6.99.2). Catalysed by pyridoxine 5-phosphate synthase: EFP84_17745.
7. Pyridoxine phosphate => Pyridoxal phosphate. Pyridoxine phosphate + Oxygen <=> Hydrogen peroxide + Pyridoxal phosphate (R00278, EC 1.4.3.5). Catalysed by pyridoxamine 5'-phosphate oxidase: pdxH (EFP84_17315).

## Reaction sequence 17 (genes listed for only part of it)
1. Tetrahydrofolate => 5,10-Methylenetetrahydrofolate. 5,10-Methylenetetrahydrofolate + Glycine + H2O <=> Tetrahydrofolate + L-Serine (R00945, EC 2.1.2.1). Catalysed by glycine hydroxymethyltransferase: EFP84_16165.
2. 5,10-Methylenetetrahydrofolate <=> 5,10-Methenyltetrahydrofolate. 5,10-Methylenetetrahydrofolate + NADP+ <=> 5,10-Methenyltetrahydrofolate + NADPH (R01220, EC 1.5.1.5). Catalysed by methylenetetrahydrofolate dehydrogenase (NADP+) / methenyltetrahydrofolate cyclohydrolase: folD (EFP84_03095).
3. 5,10-Methenyltetrahydrofolate <=> 10-Formyltetrahydrofolate. 5,10-Methenyltetrahydrofolate + H2O <=> 10-Formyltetrahydrofolate + H+ (R01655, EC 3.5.4.9). Catalysed by methylenetetrahydrofolate dehydrogenase (NADP+) / methenyltetrahydrofolate cyclohydrolase: folD.
4. 10-Formyltetrahydrofolate => Tetrahydrofolate. Reaction R00943. No gene is listed for this step.

## Reaction sequence 18 (genes listed for only part of it)
1. Chorismate => 3-[(1-Carboxyvinyl)oxy]benzoate. Chorismate <=> 3-[(1-Carboxyvinyl)oxy]benzoate + H2O (R10666, EC 4.2.1.151). Catalysed by chorismate dehydratase: EFP84_15225.
2. 3-[(1-Carboxyvinyl)oxy]benzoate => 6-Amino-6-deoxyfutalosine. Reaction R10667. No gene is listed for this step.
3. 6-Amino-6-deoxyfutalosine => Dehypoxanthine futalosine. Reaction R10668. No gene is listed for this step.
4. Dehypoxanthine futalosine => Cyclic dehypoxanthine futalosine. Dehypoxanthine futalosine + S-Adenosyl-L-methionine <=> Cyclic dehypoxanthine futalosine + 5'-Deoxyadenosine + L-Methionine (R08588, EC 1.21.98.1). Catalysed by cyclic dehypoxanthinyl futalosine synthase: mqnC (EFP84_03990).
5. Cyclic dehypoxanthine futalosine => 1,4-Dihydroxy-6-naphthoate. Cyclic dehypoxanthine futalosine <=> 1,4-Dihydroxy-6-naphthoate + Glycerone (R08589, EC 4.1.99.29). Catalysed by 5,8-dihydroxy-2-naphthoate synthase: EFP84_19660.

## Further reactions
* Malonyl-[acp] methyl ester => 3-Ketoglutaryl-[acp] methyl ester. Malonyl-[acp] methyl ester + Malonyl-[acyl-carrier protein] <=> 3-Ketoglutaryl-[acp] methyl ester + CO2 + Acyl-carrier protein (R10115, EC 2.3.1.179). Catalysed by 3-oxoacyl-[acyl-carrier-protein] synthase II: EFP84_06400.
* 3-Ketoglutaryl-[acp] methyl ester => 3-Hydroxyglutaryl-[acp] methyl ester. 3-Ketoglutaryl-[acp] methyl ester + NADPH + H+ <=> 3-Hydroxyglutaryl-[acp] methyl ester + NADP+ (R10116, EC 1.1.1.100). Catalysed by 3-oxoacyl-[acyl-carrier protein] reductase: EFP84_02620, EFP84_06185, EFP84_08055, EFP84_10955, fabG (EFP84_16390).
* Glutaryl-[acp] methyl ester => 3-Ketopimeloyl-[acp] methyl ester. Glutaryl-[acp] methyl ester + Malonyl-[acyl-carrier protein] <=> 3-Ketopimeloyl-[acp] methyl ester + CO2 + Acyl-carrier protein (R10119, EC 2.3.1.179). Catalysed by 3-oxoacyl-[acyl-carrier-protein] synthase II: EFP84_06400.
* 3-Ketopimeloyl-[acp] methyl ester => 3-Hydroxypimeloyl-[acp] methyl ester. 3-Ketopimeloyl-[acp] methyl ester + NADPH + H+ <=> 3-Hydroxypimeloyl-[acp] methyl ester + NADP+ (R10120, EC 1.1.1.100). Catalysed by 3-oxoacyl-[acyl-carrier protein] reductase: EFP84_02620, EFP84_06185, EFP84_08055, EFP84_10955, fabG.
* Demethylmenaquinol => Menaquinol. Demethylmenaquinol + S-Adenosyl-L-methionine <=> Menaquinol + S-Adenosyl-L-homocysteine (R09736, EC 2.1.1.163). Catalysed by demethylmenaquinone methyltransferase / 2-methoxy-6-polyprenyl-1,4-benzoquinol methylase: EFP84_20450.
* 4-Hydroxybenzoate + all-trans-Polyprenyl diphosphate => 4-Hydroxy-3-polyprenylbenzoate. all-trans-Polyprenyl diphosphate + 4-Hydroxybenzoate <=> 4-Hydroxy-3-polyprenylbenzoate + Diphosphate (R05000, EC 2.5.1.39). Catalysed by 4-hydroxybenzoate polyprenyltransferase: EFP84_02195.
* 4-Hydroxy-3-polyprenylbenzoate => 2-Polyprenylphenol. 2-Polyprenylphenol + CO2 <=> 4-Hydroxy-3-polyprenylbenzoate (R04985, EC 4.1.1.98). Catalysed by flavin prenyltransferase: EFP84_02190.
* 2-Methoxy-6-all-trans-polyprenyl-1,4-benzoquinol => 5-Methoxy-2-methyl-3-(all-trans-polyprenyl)benzene-1,4-diol. S-Adenosyl-L-methionine + 2-Methoxy-6-all-trans-polyprenyl-1,4-benzoquinol <=> S-Adenosyl-L-homocysteine + 5-Methoxy-2-methyl-3-(all-trans-polyprenyl)benzene-1,4-diol (R09737, EC 2.1.1.201). Catalysed by demethylmenaquinone methyltransferase / 2-methoxy-6-polyprenyl-1,4-benzoquinol methylase: EFP84_20450.
* 2,5-Diamino-6-(5-phospho-D-ribosylamino)pyrimidin-4(3H)-one => 2,5-Diamino-6-(5-phospho-D-ribitylamino)pyrimidin-4(3H)-one. 2,5-Diamino-6-(5-phospho-D-ribosylamino)pyrimidin-4(3H)-one + NADH + H+ <=> 2,5-Diamino-6-(5-phospho-D-ribitylamino)pyrimidin-4(3H)-one + NAD+ (R09375, EC 1.1.1.302). Catalysed by 2,5-diamino-6-(ribosylamino)-4(3H)-pyrimidinone 5'-phosphate reductase: EFP84_12375.
* 2,5-Diamino-6-(5-phospho-D-ribosylamino)pyrimidin-4(3H)-one => 2,5-Diamino-6-(5-phospho-D-ribitylamino)pyrimidin-4(3H)-one. 2,5-Diamino-6-(5-phospho-D-ribosylamino)pyrimidin-4(3H)-one + NADPH + H+ <=> 2,5-Diamino-6-(5-phospho-D-ribitylamino)pyrimidin-4(3H)-one + NADP+ (R09376, EC 1.1.1.302). Catalysed by 2,5-diamino-6-(ribosylamino)-4(3H)-pyrimidinone 5'-phosphate reductase: EFP84_12375.
* D-Fructose 6-phosphate => D-Mannose 6-phosphate. D-Mannose 6-phosphate <=> D-Fructose 6-phosphate (R00772, EC 5.3.1.8). Catalysed by mannose-6-phosphate isomerase: EFP84_07875.
* Dihydropteroate => Dihydrofolate. ATP + Dihydropteroate + L-Glutamate <=> ADP + Orthophosphate + Dihydrofolate (R02237, EC 6.3.2.12, 6.3.2.17). Catalysed by dihydrofolate synthase / folylpolyglutamate synthase: EFP84_07800.
* D-Glucose 1-phosphate => UDP-glucose. UTP + D-Glucose 1-phosphate <=> Diphosphate + UDP-glucose (R00289, EC 2.7.7.9). Catalysed by UTP--glucose-1-phosphate uridylyltransferase: EFP84_20620.
* UDP-glucose => UDP-glucuronate. UDP-glucose + H2O + 2 NAD+ <=> UDP-glucuronate + 2 NADH + 2 H+ (R00286, EC 1.1.1.22). Catalysed by UDPglucose 6-dehydrogenase: EFP84_06265.
* GTP => (8S)-3',8-Cyclo-7,8-dihydroguanosine 5'-triphosphate. GTP + S-Adenosyl-L-methionine + Reduced acceptor <=> (8S)-3',8-Cyclo-7,8-dihydroguanosine 5'-triphosphate + 5'-Deoxyadenosine + L-Methionine + Acceptor (R09394, EC 4.1.99.22). Catalysed by GTP 3',8-cyclase: EFP84_12255.
* Adenylated molybdopterin => Molybdoenzyme molybdenum cofactor. Adenylated molybdopterin + Molybdate <=> Molybdoenzyme molybdenum cofactor + AMP + H2O (R09735, EC 2.10.1.1). Catalysed by molybdopterin molybdotransferase: EFP84_12285.
* 3-Aminopropanal => beta-Alanine. 3-Aminopropanal + NAD+ + H2O <=> beta-Alanine + NADH + H+ (R00904, EC 1.2.1.3). Catalysed by aldehyde dehydrogenase (NAD+): EFP84_06865.
* 8-Amino-7-(carboxyamino)nonanoate => Dethiobiotin. 8-Amino-7-(carboxyamino)nonanoate + ATP <=> Dethiobiotin + ADP + Orthophosphate (R12934, EC 6.3.3.3). Catalysed by dethiobiotin synthetase: bioD.
* L-Glutamate => gamma-L-Glutamyl-L-cysteine. ATP + L-Glutamate + L-Cysteine <=> ADP + Orthophosphate + gamma-L-Glutamyl-L-cysteine (R00894, EC 6.3.2.2). Catalysed by glutamate---cysteine ligase: gshA (EFP84_01160).
* 7,8-Dihydroneopterin 3'-triphosphate => 7,8-Dihydroneopterin. 7,8-Dihydroneopterin 3'-triphosphate + 3 H2O <=> 7,8-Dihydroneopterin + 3 Orthophosphate (R04620, EC 3.1.3.1). Catalysed by alkaline phosphatase D: EFP84_10420.
* Chorismate => 4-Amino-4-deoxychorismate. Chorismate + L-Glutamine <=> 4-Amino-4-deoxychorismate + L-Glutamate (R01716, EC 2.6.1.85). Catalysed by para-aminobenzoate synthetase / 4-amino-4-deoxychorismate lyase: pabB (EFP84_11360).
* 4-Amino-4-deoxychorismate => 4-Aminobenzoate. 4-Amino-4-deoxychorismate <=> 4-Aminobenzoate + Pyruvate (R05553, EC 4.1.3.38). Catalysed by para-aminobenzoate synthetase / 4-amino-4-deoxychorismate lyase: pabB.
* Phylloquinone => Phylloquinol. Phylloquinone + NADH + H+ <=> Phylloquinol + NAD+ (R03816, EC 1.6.5.2). Catalysed by NAD(P)H dehydrogenase (quinone): EFP84_14450.
* Heme => Heme O. Heme + H2O + trans,trans-Farnesyl diphosphate <=> Heme O + Diphosphate (R07411, EC 2.5.1.141). Catalysed by heme o synthase: cyoE (EFP84_09925).
* Heme O => Heme A. Heme O + H2O + 2 Acceptor <=> Heme A + 2 Reduced acceptor (R07412, EC 1.17.99.9). Catalysed by heme a synthase: EFP84_09920.
* GTP => 7,8-Dihydroneopterin 3'-triphosphate. GTP + H2O <=> 7,8-Dihydroneopterin 3'-triphosphate + Formate (R00424, EC 3.5.4.16). Catalysed by GTP cyclohydrolase IA: folE (EFP84_10465).
* 7,8-Dihydroneopterin 3'-triphosphate => 6-Pyruvoyltetrahydropterin. 7,8-Dihydroneopterin 3'-triphosphate <=> 6-Pyruvoyltetrahydropterin + Triphosphate (R04286, EC 4.2.3.12). Catalysed by 6-pyruvoyltetrahydropterin/6-carboxytetrahydropterin synthase: EFP84_05365, queD (EFP84_09580).
* 4-Methyl-5-(2-phosphooxyethyl)thiazole + 4-Amino-5-hydroxymethyl-2-methylpyrimidine diphosphate => Thiamin monophosphate. 4-Amino-5-hydroxymethyl-2-methylpyrimidine diphosphate + 4-Methyl-5-(2-phosphooxyethyl)thiazole <=> Diphosphate + Thiamin monophosphate (R03223, EC 2.5.1.3). Catalysed by thiamine-phosphate pyrophosphorylase: EFP84_00745.
* Menaquinone => Menaquinol. Menaquinone + H+ + NADH <=> Menaquinol + NAD+ (R02964, EC 1.6.5.2). Catalysed by NAD(P)H dehydrogenase (quinone): EFP84_14450.
* Tetrahydrofolate <=> THF-L-glutamate. ATP + Tetrahydrofolate + L-Glutamate <=> ADP + Orthophosphate + THF-L-glutamate (R00942, EC 6.3.2.17). Catalysed by dihydrofolate synthase / folylpolyglutamate synthase: EFP84_07800.
* 4-Amino-5-hydroxymethyl-2-methylpyrimidine => 4-Amino-2-methyl-5-(phosphooxymethyl)pyrimidine. ATP + 4-Amino-5-hydroxymethyl-2-methylpyrimidine <=> ADP + 4-Amino-2-methyl-5-(phosphooxymethyl)pyrimidine (R03471, EC 2.7.1.49). Catalysed by hydroxymethylpyrimidine/phosphomethylpyrimidine kinase: thiD.
* 5-(2-Hydroxyethyl)-4-methylthiazole => 4-Methyl-5-(2-phosphooxyethyl)thiazole. ATP + 5-(2-Hydroxyethyl)-4-methylthiazole <=> ADP + 4-Methyl-5-(2-phosphooxyethyl)thiazole (R04448, EC 2.7.1.50). Catalysed by hydroxyethylthiazole kinase: EFP84_14880.
* Enzyme N6-(dihydrolipoyl)lysine <=> Enzyme N6-(lipoyl)lysine. Enzyme N6-(dihydrolipoyl)lysine + NAD+ <=> Enzyme N6-(lipoyl)lysine + NADH + H+ (R07618, EC 1.8.1.4). Catalysed by dihydrolipoyl dehydrogenase: lpdA (EFP84_04070), lpdA (EFP84_16200).
* L-Methionine => S-Adenosyl-L-methionine. Orthophosphate + Diphosphate + S-Adenosyl-L-methionine <=> ATP + L-Methionine + H2O (R00177, EC 2.5.1.6). Catalysed by S-adenosylmethionine synthetase: EFP84_03655.
* Cob(I)alamin => Cobamide coenzyme. ATP + Cob(I)alamin <=> Triphosphate + Cobamide coenzyme (R01492, EC 2.5.1.17). Catalysed by cob(I)alamin adenosyltransferase: EFP84_01845; cob(I)alamin adenosyltransferase: cobO.
* L-Cysteine => [Enzyme]-S-sulfanylcysteine. [Enzyme]-cysteine + L-Cysteine <=> [Enzyme]-S-sulfanylcysteine + L-Alanine (R07460, EC 2.8.1.7). Catalysed by cysteine desulfurase: EFP84_02375.
* Octanoic acid => [Lipoyl-carrier protein E2]-N6-octanoyl-L-lysine. ATP + Octanoic acid + Lipoyl-carrier protein E2 <=> [Lipoyl-carrier protein E2]-N6-octanoyl-L-lysine + AMP + Diphosphate (R12429, EC 6.3.1.20). Catalysed by lipoate---protein ligase: EFP84_16170.
* THF-polyglutamate <=> THF-polyglutamate. ATP + THF-polyglutamate(n) + L-Glutamate <=> ADP + Orthophosphate + THF-polyglutamate(n+1) (R04241, EC 6.3.2.17). Catalysed by dihydrofolate synthase / folylpolyglutamate synthase: EFP84_07800.

## Other genes on the map
* folK (EFP84_12565): 2-amino-4-hydroxy-6-hydroxymethyldihydropteridine diphosphokinase [K00950; EC 2.7.6.3]

Name of this pathway: Biosynthesis of cofactors - Leptospira kmetyi
KEGG pathway lkm01240

## Modules complete in this genome
* Adenine ribonucleotide biosynthesis, IMP => ADP,ATP (M00049)
* Pyrimidine ribonucleotide biosynthesis, UMP => UDP/UTP,CDP/CTP (M00052)
* NAD biosynthesis, aspartate => quinolinate => NAD (M00115)
* Pantothenate biosynthesis, valine/L-aspartate => pantothenate (M00119)
* Coenzyme A biosynthesis, pantothenate => CoA (M00120)
* Cobalamin biosynthesis, cobyrinate a,c-diamide => cobalamin (M00122)
* Biotin biosynthesis, pimeloyl-ACP/CoA => biotin (M00123)
* Lipoic acid biosynthesis, plants and bacteria, octanoyl-ACP => dihydrolipoyl-E2/H (M00881)
